Amino acid metabolism: Valine, Leucine and Isoleucine biosynthesis in Methylomonas koyamae
Subsystem of 07_mko_biomass_model (xinlia/BuildGEM), a genome-scale metabolic model of Methylomonas koyamae. It holds 3 reactions.
The model file names no subsystems; reactions are grouped by the subsystem or pathway that their identifiers have in BiGG, VMH, KEGG or MetaCyc, so a group may be only a fragment of its pathway.

- (S)-2-Aceto-2-hydroxybutanoate <-> (R)-3-Hydroxy-3-methyl-2-oxopentanoate in the cytosol. Ketol-acid reductoisomerase, no gene assigned.
- (R)-3-Hydroxy-3-methyl-2-oxopentanoate + H+ + NADPH <-> (R)-2,3-Dihydroxy-3-methylpentanoate + NADP+ in the cytosol. Ketol-acid reductoisomerase, (R)-2,3-Dihydroxy-3-methylpentanoate forming, no gene assigned.
- NAD+ + D-erythro-3-Methylmalate -> 2-Oxobutanoate + CO2 + NADH in the cytosol. D-erythro-3-methylmalate: NAD oxidoreductase, no gene assigned.